Chloroalkane and chloroalkene degradation in Thermoplasmatales archaeon BRNA1
Subsystem of Path2Models BMID000000142763, a genome-scale metabolic model of Thermoplasmatales archaeon BRNA1. It holds 1 reaction and 1 gene.
The model assigns no subsystems; reactions are grouped by the KEGG pathway of their KEGG reaction, so a group may be only a fragment of its pathway. Arrows are two-way because the pipeline did not curate directions.

1. reduced ferredoxin:acetylene oxidoreductase (ATP-hydrolysing), EC 1.18.6.1
   2 H(+) + reduced ferredoxin + H2O + ATP + acetylene <-> oxidized ferredoxin + ADP + phosphate + ethene  (intracellular)
   Genes: TALC_01254
   KEGG R05496